Pathway: Biosynthesis of nucleotide sugars - Thermus aquaticus
KEGG pathway taq01250
Organism: Thermus aquaticus (Prokaryotes > Bacteria > Deinococcota > Thermus)
The steps and any description are KEGG's general ones. This genome's genes are matched to them by orthology.
Class: Pathway map

[UDP-MurNAc biosynthesis, Fru-6P => UDP-MurNAc (module M00995, complete in this genome)]
1. D-Fructose 6-phosphate => D-Glucosamine 6-phosphate. L-Glutamine + D-Fructose 6-phosphate <=> L-Glutamate + D-Glucosamine 6-phosphate (R00768, EC 2.6.1.16). Catalysed by glutamine---fructose-6-phosphate transaminase (isomerizing): TO73_1875, TO73_2304.
2. D-Glucosamine 6-phosphate => alpha-D-Glucosamine 1-phosphate. alpha-D-Glucosamine 1-phosphate <=> D-Glucosamine 6-phosphate (R02060, EC 5.4.2.10). Catalysed by phosphoglucosamine mutase: TO73_0714.
3. alpha-D-Glucosamine 1-phosphate => N-Acetyl-alpha-D-glucosamine 1-phosphate. Acetyl-CoA + alpha-D-Glucosamine 1-phosphate <=> CoA + N-Acetyl-alpha-D-glucosamine 1-phosphate (R05332, EC 2.3.1.157). Catalysed by bifunctional UDP-N-acetylglucosamine pyrophosphorylase / glucosamine-1-phosphate N-acetyltransferase: TO73_2056.
4. N-Acetyl-alpha-D-glucosamine 1-phosphate => UDP-N-acetyl-alpha-D-glucosamine. UTP + N-Acetyl-alpha-D-glucosamine 1-phosphate <=> Diphosphate + UDP-N-acetyl-alpha-D-glucosamine (R00416, EC 2.7.7.23). Catalysed by bifunctional UDP-N-acetylglucosamine pyrophosphorylase / glucosamine-1-phosphate N-acetyltransferase: TO73_2056.
5. UDP-N-acetyl-alpha-D-glucosamine => UDP-N-acetyl-3-(1-carboxyvinyl)-D-glucosamine. Phosphoenolpyruvate + UDP-N-acetyl-alpha-D-glucosamine <=> UDP-N-acetyl-3-(1-carboxyvinyl)-D-glucosamine + Orthophosphate (R00660, EC 2.5.1.7). Catalysed by UDP-N-acetylglucosamine 1-carboxyvinyltransferase: TO73_1975.
6. UDP-N-acetyl-3-(1-carboxyvinyl)-D-glucosamine => UDP-N-acetylmuramate. UDP-N-acetylmuramate + NAD+ <=> UDP-N-acetyl-3-(1-carboxyvinyl)-D-glucosamine + NADH + H+ (R03191, EC 1.3.1.98). Catalysed by UDP-N-acetylmuramate dehydrogenase: TO73_1231. Alternatively: UDP-N-acetylmuramate + NADP+ <=> UDP-N-acetyl-3-(1-carboxyvinyl)-D-glucosamine + NADPH + H+ (R03192, EC 1.3.1.98). Catalysed by UDP-N-acetylmuramate dehydrogenase: TO73_1231.

[UDP-Gal biosynthesis, Gal => UDP-Gal (module M00554, complete in this genome)]
1. alpha-D-Galactose => alpha-D-Galactose 1-phosphate. ATP + alpha-D-Galactose <=> ADP + alpha-D-Galactose 1-phosphate (R01092, EC 2.7.1.6). Catalysed by galactokinase: TO73_1036.
2. alpha-D-Galactose 1-phosphate => UDP-alpha-D-galactose. UDP-glucose + alpha-D-Galactose 1-phosphate <=> D-Glucose 1-phosphate + UDP-alpha-D-galactose (R00955, EC 2.7.7.12). Catalysed by UDPglucose--hexose-1-phosphate uridylyltransferase: TO73_1798.

[GDP-L-Fuc biosynthesis, GDP-Man => GDP-L-Fuc (module M01016, complete in this genome)]
1. GDP-mannose => GDP-4-dehydro-6-deoxy-D-mannose. GDP-mannose <=> GDP-4-dehydro-6-deoxy-D-mannose + H2O (R00888, EC 4.2.1.47). Catalysed by GDPmannose 4,6-dehydratase: TO73_0779.
2. GDP-4-dehydro-6-deoxy-D-mannose => GDP-L-fucose. GDP-L-fucose + NADP+ <=> GDP-4-dehydro-6-deoxy-D-mannose + NADPH + H+ (R05692, EC 1.1.1.271). Catalysed by GDP-L-fucose synthase: TO73_0780.

[GDP-D-Rha4N biosynthesis, Fru-6P => GDP-D-Rha4N (module M01006, partly present)]
1. D-Fructose 6-phosphate <=> D-Mannose 6-phosphate. D-Mannose 6-phosphate <=> D-Fructose 6-phosphate (R00772, EC 5.3.1.8). Catalysed by mannose-6-phosphate isomerase: TO73_0782, TO73_1929.
2. D-Mannose 6-phosphate => D-Mannose 1-phosphate. Reaction R01818. No gene is listed for this step.
3. D-Mannose 1-phosphate => GDP-mannose. GTP + D-Mannose 1-phosphate <=> Diphosphate + GDP-mannose (R00885, EC 2.7.7.13). Catalysed by mannose-1-phosphate guanylyltransferase: TO73_0264, TO73_0784.
4. GDP-mannose => GDP-4-dehydro-6-deoxy-D-mannose. Reaction R00888 (TO73_0779), as in step 1 of module M01016.
5. GDP-4-dehydro-6-deoxy-D-mannose => GDP-4-amino-4,6-dideoxy-alpha-D-mannose. Reaction R10460. No gene is listed for this step.

[UDP-Glc biosynthesis, Glc => UDP-Glc (module M00549, partly present)]
1. alpha-D-Glucose => alpha-D-Glucose 6-phosphate. ATP + alpha-D-Glucose <=> ADP + alpha-D-Glucose 6-phosphate (R01786, EC 2.7.1.2). Catalysed by glucokinase: TO73_2286.
2. alpha-D-Glucose 6-phosphate => D-Glucose 1-phosphate. D-Glucose 1-phosphate <=> alpha-D-Glucose 6-phosphate (R00959, EC 5.4.2.2). Catalysed by phosphoglucomutase: TO73_0040.
3. D-Glucose 1-phosphate => UDP-glucose. Reaction R00289. No gene is listed for this step.

[Further reactions]
  D-Glucose 1-phosphate => dTDP-glucose. dTTP + D-Glucose 1-phosphate <=> Diphosphate + dTDP-glucose (R02328, EC 2.7.7.24). Catalysed by glucose-1-phosphate thymidylyltransferase: TO73_0144.
  UDP-glucose => UDP-glucuronate. UDP-glucose + H2O + 2 NAD+ <=> UDP-glucuronate + 2 NADH + 2 H+ (R00286, EC 1.1.1.22). Catalysed by UDPglucose 6-dehydrogenase: TO73_0773.
  UDP-N-acetyl-alpha-D-glucosamine <=> UDP-N-acetyl-D-mannosamine (R00420, EC 5.1.3.14). Catalysed by UDP-N-acetylglucosamine 2-epimerase (non-hydrolysing): TO73_0619.
  UDP-glucose <=> UDP-alpha-D-galactose (R00291, EC 5.1.3.2). Catalysed by UDP-glucose 4-epimerase: TO73_0727.
  D-Glucose 1-phosphate => ADP-glucose. ATP + D-Glucose 1-phosphate <=> Diphosphate + ADP-glucose (R00948, EC 2.7.7.27). Catalysed by glucose-1-phosphate adenylyltransferase: TO73_0352.
  alpha-D-Glucose 6-phosphate <=> D-Fructose 6-phosphate (R13199, EC 5.3.1.9). Catalysed by glucose-6-phosphate isomerase: TO73_2240.
  D-Fructose => D-Fructose 6-phosphate. ATP + D-Fructose <=> ADP + D-Fructose 6-phosphate (R00760, EC 2.7.1.4). Catalysed by fructokinase: TO73_2133.

[Modules complete in this genome]
  UDP-Gal biosynthesis, Gal => UDP-Gal (M00554)
  UDP-GlcNAc biosynthesis, prokaryotes, Fru-6P => UDP-GlcNAc (M00909)
  UDP-MurNAc biosynthesis, Fru-6P => UDP-MurNAc (M00995)
  GDP-L-Fuc biosynthesis, GDP-Man => GDP-L-Fuc (M01016)
